MegaModel for ASV00192 from 2 GCFs (ModelSEED/ProjectNotebooks): Cell Envelope Biosynthesis
Organism: an organism or community that the file does not name
28 reactions and 20 genes.
The model file names no subsystems; reactions are grouped by the subsystem or pathway that their identifiers have in BiGG, VMH, KEGG or MetaCyc, so a group may be only a fragment of its pathway.

1. 3-oxoacyl-[acyl-carrier-protein] reductase (n-C10:0) (3OAR100), EC 1.1.1.100
   3-Oxodecanoyl-[acyl-carrier protein] + H+ + NADPH ⇌ (R)-3-Hydroxydecanoyl-[acyl-carrier protein] + NADP+  (cytosol)
   Genes: g.2253.peg.666

2. 3-oxoacyl-[acyl-carrier-protein] reductase (n-C12:0) (3OAR120), EC 1.1.1.100
   3-Oxododecanoyl-[acyl-carrier protein] + H+ + NADPH ⇌ (R)-3-Hydroxydodecanoyl-[acyl-carrier protein] + NADP+  (cytosol)
   Genes: g.2253.peg.666

3. 3-oxoacyl-[acyl-carrier-protein] reductase (n-C14:0) (3OAR140), EC 1.1.1.100
   3-Oxotetradecanoyl-[acyl-carrier protein] + H+ + NADPH ⇌ (R)-3-Hydroxytetradecanoyl-[acyl-carrier protein] + NADP+  (cytosol)
   Genes: g.2253.peg.666

4. 3-oxoacyl-[acyl-carrier-protein] reductase (n-C16:0) (3OAR160), EC 1.1.1.100
   3-Oxohexadecanoyl-[acyl-carrier protein] + H+ + NADPH ⇌ R-3-hydroxypalmitoyl-[acyl-carrier protein] + NADP+  (cytosol)
   Genes: g.2253.peg.666

5. 3-oxoacyl-[acyl-carrier-protein] reductase (n-C18:0) (3OAR180), EC 1.1.1.100
   3-Oxooctadecanoyl-[acyl-carrier protein] + H+ + NADPH ⇌ (R)-3-Hydroxyoctadecanoyl-[acyl-carrier protein] + NADP+  (cytosol)
   Genes: g.2253.peg.666

6. 3-oxoacyl-[acyl-carrier-protein] reductase (n-C4:0) (3OAR40), EC 1.1.1.100
   Acetoacetyl-ACP + H+ + NADPH ⇌ (3R)-3-Hydroxyacyl-[acyl-carrier protein] + NADP+  (cytosol)
   Genes: g.2253.peg.666

7. 3-oxoacyl-[acyl-carrier-protein] reductase (n-C6:0) (3OAR60), EC 1.1.1.100
   3-Oxohexanoyl-[acyl-carrier protein] + H+ + NADPH ⇌ (R)-3-Hydroxyhexanoyl-[acyl-carrier protein] + NADP+  (cytosol)
   Genes: g.2253.peg.666

8. 3-oxoacyl-[acyl-carrier-protein] reductase (n-C8:0) (3OAR80), EC 1.1.1.100
   3-Oxooctanoyl-[acyl-carrier protein] + H+ + NADPH ⇌ (R)-3-Hydroxyoctanoyl-[acyl-carrier protein] + NADP+  (cytosol)
   Genes: g.2253.peg.666

9. glucosamine-1-phosphate N-acetyltransferase (G1PACT), EC 2.3.1.157
   D-Glucosamine 1-phosphate + Acetyl-CoA → N-Acetyl-D-glucosamine 1-phosphate + CoA + H+  (cytosol)
   Genes: 553206.4.1680_5_4.peg

10. UDP-N-Acetylglucosamine Diphosphorylase (UAGDP), EC 2.7.7.23
   N-Acetyl-D-glucosamine 1-phosphate + H+ + UTP → Diphosphate + UDP-N-acetyl-alpha-D-glucosamine(2-)  (cytosol)
   Genes: 553206.4.1680_5_4.peg

11. UDP-N-acetylglucosamine:undecaprenylphosphate N-acetylglucosamine -1-phosphate transferase (ACGAMT), EC 2.7.8.33
   UDP-N-acetyl-alpha-D-glucosamine(2-) + Undecaprenyl phosphate → UMP + Undecaprenyl diphospho N-acetyl-glucosamine  (cytosol)
   Genes: g.2253.peg.2117

12. UDP-N-acetylglucosamine 2-epimerase (UAG2E), EC 5.1.3.14
   UDP-N-acetyl-alpha-D-glucosamine(2-) ⇌ UDP-N-acetyl-D-mannosamine  (cytosol)
   Genes: g.2253.peg.1706

13. UDP-N-acetylglucosamine-N-acetylmuramyl-(pentapeptide)pyrophosphoryl-undecaprenol N-acetylglucosamine transferase (UAGPT3), EC 2.4.1.227
   UDP-N-acetyl-alpha-D-glucosamine(2-) + Undecaprenyl-diphospho-N-acetylmuramoyl-L-alanyl-D-glutamyl-meso-2,6-diaminopimeloyl-D-alanyl-D-alanine → H+ + Undecaprenyl-diphospho-N-acetylmuramoyl-(N-acetylglucosamine)-L-ala-D-glu-meso-2,6-diaminopimeloyl-D-ala-D-ala + UDP  (cytosol)
   Genes: g.2253.peg.381

14. Glucose-1-Phosphate Thymidylyltransferase (G1PTT), EC 2.7.7.24
   dTTP + D-Glucose 1-phosphate + H+ → dTDP-glucose(2-) + Diphosphate  (cytosol)
   Genes: g.2253.peg.1156

15. DTDPglucose 4, 6-Dehydratase (TDPGDH), EC 4.2.1.46
   dTDP-glucose(2-) → dTDP-4-dehydro-6-deoxy-alpha-D-glucose(2-) + H2O  (cytosol)
   Genes: g.2253.peg.1601

16. DTDP-4-Dehydrorhamnose 3, 5-Epimerase (TDPDRE), EC 5.1.3.13
   dTDP-4-dehydro-6-deoxy-alpha-D-glucose(2-) → dTDP-4-dehydro-6-deoxy-L-mannose(2-)  (cytosol)
   Genes: g.2253.peg.1027

17. Glutamine-Fructose-6-Phosphate Transaminase (GF6PTA), EC 2.6.1.16
   D-Fructose 6-phosphate + L-glutamine → D-Glucosamine 6-phosphate + L-glutamate  (cytosol)
   Genes: 553206.4.1098.peg

18. phosphoglucosamine mutase (PGAMT), EC 5.4.2.10
   D-Glucosamine 1-phosphate ⇌ D-Glucosamine 6-phosphate  (cytosol)
   Genes: 553206.4.1093_3.peg

19. glutamate racemase (GLUR), EC 5.1.1.3
   D-Glutamate ⇌ L-glutamate  (cytosol)
   Genes: 553206.4.629.peg

20. Myo-Inositol 1-Phosphatase (MI1PP), EC 3.1.3.25
   H2O + 1D-myo-inositol 1-phosphate(2-) → myo-inositol + phosphate  (cytosol)
   Genes: g.2253.peg.473

21. UDP-N-acetylenolpyruvoylglucosamine reductase (UAPGR), EC 1.1.1.158
   H+ + NADPH + UDP-N-acetyl-3-O-(1-carboxyvinyl)-D-glucosamine → NADP+ + UDP-N-acetylmuramate  (cytosol)
   Genes: g.2253.peg.1433

22. UDP-N-acetylmuramoyl-L-alanine synthetase (UAMAS), EC 6.3.2.8
   UDP-N-acetylmuramate + L-alanine + ATP → ADP + H+ + phosphate + UDP-N-acetylmuramoyl-L-alanine  (cytosol)
   Genes: g.2253.peg.933

23. UDP-N-acetylmuramoyl-L-alanyl-D-glutamate synthetase (UAMAGS), EC 6.3.2.9
   UDP-N-acetylmuramoyl-L-alanine + ATP + D-Glutamate → ADP + H+ + phosphate + UDP-N-acetylmuramoyl-L-alanyl-D-glutamate  (cytosol)
   Genes: g.2253.peg.165

24. UDP-N-acetylmuramoyl-L-alanyl-D-glutamyl-meso-2,6-diaminopimelate synthetase (UAAGDS), EC 6.3.2.13
   UDP-N-acetylmuramoyl-L-alanyl-D-glutamate + meso-2,6-Diaminoheptanedioate + ATP → UDP-N-acetylmuramoyl-L-alanyl-D-gamma-glutamyl-meso-2,6-diaminopimelate + ADP + H+ + phosphate  (cytosol)
   Genes: g.2253.peg.761

25. UDP-N-acetylmuramoyl-L-alanyl-D-glutamyl-meso-2,6-diaminopimeloyl-D-alanyl-D-alanine synthetase (UGMDDS), EC 6.3.2.15
   D-Alanyl-D-alanine + ATP + UDP-N-acetylmuramoyl-L-alanyl-D-gamma-glutamyl-meso-2,6-diaminopimelate → ADP + H+ + phosphate + UDP-N-acetylmuramoyl-L-alanyl-D-glutamyl-meso-2,6-diaminopimeloyl-D-alanyl-D-alanine  (cytosol)
   Genes: g.2253.peg.864

26. phospho-N-acetylmuramoyl-pentapeptide-transferase (meso-2,6-diaminopimelate) (PAPPT3), EC 2.7.8.13
   UDP-N-acetylmuramoyl-L-alanyl-D-glutamyl-meso-2,6-diaminopimeloyl-D-alanyl-D-alanine + Undecaprenyl phosphate → Undecaprenyl-diphospho-N-acetylmuramoyl-L-alanyl-D-glutamyl-meso-2,6-diaminopimeloyl-D-alanyl-D-alanine + UMP  (cytosol)
   Genes: g.2253.peg.181

27. undecaprenyl-diphosphatase (UDCPDP), EC 3.6.1.27
   H2O + Undecaprenyl diphosphate → H+ + phosphate + Undecaprenyl phosphate  (cytosol)
   Genes: g.2253.peg.1458

28. UDPgalactopyranose mutase (UDPGALM), EC 5.4.99.9
   UDP-D-galactose(2-) → UDP-D-galacto-1,4-furanose  (cytosol)
   Genes: g.2253.peg.1857

Genes: g.2253.peg.666, g.2253.peg.2117, 553206.4.1680_5_4.peg, g.2253.peg.1156, 553206.4.1098.peg, 553206.4.629.peg, g.2253.peg.473, g.2253.peg.181, 553206.4.1093_3.peg, g.2253.peg.1027, g.2253.peg.1601, g.2253.peg.761, g.2253.peg.1706, g.2253.peg.381, g.2253.peg.165, g.2253.peg.933, g.2253.peg.1433, g.2253.peg.1458, g.2253.peg.1857, g.2253.peg.864